Cardiolipin Biosynthesis CL(22:5(4Z,7Z,10Z,13Z,16Z)/14:0/22:5(7Z,10Z,13Z,16Z,19Z)/16:0) (SMP0229713)

Organism: Homo sapiens
Category: Metabolite Pathway / Metabolic

Reactions among these elements:
1. Dihydroxyacetone phosphate + NADH => Glycerol 3-phosphate + NAD; catalyst: Glycerol-3-phosphate dehydrogenase [NAD(+)], cytoplasmic (GPD1)
2. Osbondoyl-CoA + Glycerol 3-phosphate => Coenzyme A + LysoPA(22:5(4Z,7Z,10Z,13Z,16Z)/0:0); catalyst: Glycerol-3-phosphate acyltransferase (GPAM)

Proteins:
Glycerol-3-phosphate dehydrogenase [NAD(+)], cytoplasmic (GPD1, P21695); 1-Acyl-sn-glycerol-3-phosphate acyltransferase epsilon (AGPAT5, Q9NUQ2); Phosphatidate cytidylyltransferase 2 (CDS2, O95674); CDP-diacylglycerol--glycerol-3-phosphate 3-phosphatidyltransferase, mitochondrial (PGS1, Q32NB8); Phosphatidylglycerophosphatase and protein-tyrosine phosphatase 1 (PTPMT1, Q8WUK0); Cardiolipin synthase (CRLS1, Q9UJA2); Glycerol-3-phosphate acyltransferase

Genes in the diagram:
GPAM

Metabolites:
CDP-DG(22:5(7Z,10Z,13Z,16Z,19Z)/16:0); Coenzyme A; Cytidine monophosphate; Cytidine triphosphate; Dihydroxyacetone phosphate; Glycerol 3-phosphate; Hydrogen Ion; LysoPA(22:5(4Z,7Z,10Z,13Z,16Z)/0:0); NAD; NADH; Osbondoyl-CoA; PA(22:5(4Z,7Z,10Z,13Z,16Z)/14:0); PG(16:0/16:0); Phosphate; Pyrophosphate; Tetradecanoyl-CoA ; Water

Summary:
Cardiolipin (CL) is an important component of the inner mitochondrial membrane where it constitutes about 20% of the total lipid composition. It is essential for the optimal function of numerous enzymes that are involved in mitochondrial energy metabolism (Wikipedia). Cardiolipin biosynthesis occurs mainly in the mitochondria, but there also exists an alternative synthesis route for CDP-diacylglycerol that takes place in the endoplasmic reticulum. This second route may supplement this pathway. All membrane-localized enzymes are coloured dark green in the image. First, dihydroxyacetone phosphate (or glycerone phosphate) from glycolysis is used by the cytosolic enzyme glycerol-3-phosphate dehydrogenase [NAD(+)] to synthesize sn-glycerol 3-phosphate. Second, the mitochondrial outer membrane enzyme glycerol-3-phosphate acyltransferase esterifies an acyl-group to the sn-1 position of sn-glycerol 3-phosphate to form 1-acyl-sn-glycerol 3-phosphate (lysophosphatidic acid or LPA). Third, the enzyme 1-acyl-sn-glycerol-3-phosphate acyltransferase converts LPA into phosphatidic acid (PA or 1,2-diacyl-sn-glycerol 3-phosphate) by esterifying an acyl-group to the sn-2 position of the glycerol backbone. PA is then transferred to the inner mitochondrial membrane to continue cardiolipin synthesis. Fourth, magnesium-dependent phosphatidate cytidylyltransferase catalyzes the conversion of PA into CDP-diacylglycerol. Fifth, CDP-diacylglycerol--glycerol-3-phosphate 3-phosphatidyltransferase synthesizes phosphatidylglycerophosphate (PGP). Sixth, phosphatidylglycerophosphatase and protein-tyrosine phosphatase dephosphorylates PGP to form phosphatidylglycerol (PG). Last, cardiolipin synthase catalyzes the synthesis of cardiolipin by transferring a phosphatidyl group from a second CDP-diacylglycerol to PG. It requires a divalent metal cation cofactor.

References:
PMID 16678169, PMID 21173190, PMID 22409430, PMID 18238778, PMID 24549054, PMID 7772607, PMID 14702039, PMID 17974005